One subsystem of blankName (saracardoso/Metabolic_Models), a genome-scale metabolic model of Homo sapiens: 49 reactions and 16 genes.

1. MAR08275, EC 2.4.1.206
   LacCer pool + UDP-N-acetylglucosamine -> H+ + lc3Cer + UDP  (Golgi apparatus)
   Genes: B3GNT5

2. MAR08276, EC 2.4.1.-
   lc3Cer + UDP-galactose -> H+ + lc4Cer + UDP  (Golgi apparatus)
   Genes: B3GALT5 Closed in the default model.

3. MAR08262, EC 2.4.1.69
   GDP-L-fucose + lc4Cer -> GDP + H+ + type I H glycolipid  (Golgi apparatus)
   Genes: FUT1 or FUT2 Closed in the default model.

4. MAR08263
   type I H glycolipid + UDP-N-acetyl-D-galactosamine -> H+ + type I A glycolipid + UDP  (Golgi apparatus)
   Genes: ABO Closed in the default model.

5. MAR08264, EC 2.4.1.65
   GDP-L-fucose + type I A glycolipid -> fucacgalfucgalacglcgalgluside heparan sulfate + GDP + H+  (Golgi apparatus)
   Genes: FUT5 or FUT6 or FUT3 Closed in the default model.

6. MAR08267, EC 2.4.1.40
   type I H glycolipid + UDP-galactose -> H+ + type I B glycolipid + UDP  (Golgi apparatus)
   Genes: ABO Closed in the default model.

7. MAR08268, EC 2.4.1.65
   GDP-L-fucose + type I B glycolipid -> fucgalfucgalacglcgalgluside heparan sulfate + GDP + H+  (Golgi apparatus)
   Genes: FUT5 or FUT6 or FUT3 Closed in the default model.

8. MAR08271, EC 2.4.1.65
   GDP-L-fucose + type I H glycolipid -> GDP + glycolipid + H+  (Golgi apparatus)
   Genes: FUT5 or FUT6 or FUT3 Closed in the default model.

9. Fucosyltransferase 3 (Galactoside 3 (4)-L-Fucosyltransferase, Lewis Blood Group Included) 1, EC 2.4.1.65
   GDP-L-fucose + type I H glycolipid -> GDP + H+ + Leb Glycolipid  (Golgi apparatus)
   Genes: FUT3
   Evidence: PMID 12424536, 12493760, 1977660 Closed in the default model.

10. MAR08318, EC 2.4.99.6
   CMP-N-acetylneuraminate + lc4Cer -> acngalacglcgalgluside heparan sulfate + CMP + H+  (Golgi apparatus)
   Genes: ST3GAL4 or ST3GAL3 Closed in the default model.

11. MAR08319
   acngalacglcgalgluside heparan sulfate + GDP-L-fucose -> GDP + H+ + IV3Neu5Ac,III4Fuc-Lc4Cer  (Golgi apparatus)
   Genes: FUT3 Closed in the default model.

12. MAR08277, EC 2.4.1.-
   lc3Cer + UDP-galactose -> H+ + lactoneotetraosylceramide + UDP  (Golgi apparatus)
   Genes: B3GNT3

13. MAR08278, EC 2.4.1.-
   lactoneotetraosylceramide + UDP-N-acetylglucosamine -> H+ + nLc5Cer + UDP  (Golgi apparatus)
   Genes: B3GNT2

14. MAR08279, EC 2.4.1.-
   nLc5Cer [Golgi apparatus] + UDP-galactose [Golgi apparatus] -> H+ [Golgi apparatus] + nLc6Cer [cytosol] + UDP [Golgi apparatus]
   Genes: B3GNT3 Closed in the default model.

15. UDP-GlcNac:Betagal Beta-1, 3-N-Acetylglucosaminyltransferase 3, Golgi Apparatus
   nLc5Cer + UDP-galactose -> H+ + nLc6Cer + UDP  (Golgi apparatus)
   Genes: B3GNT3
   Evidence: PMID 10072769

16. MAR08291, EC 2.4.1.69
   GDP-L-fucose + nLc6Cer -> GDP + H+ + VI2Fuc-nLc6  (Golgi apparatus)
   Genes: FUT1 or FUT2 Closed in the default model.

17. MAR08292, EC 2.4.1.40
   UDP-N-acetyl-D-galactosamine + VI2Fuc-nLc6 -> acgalfucgalacglcgal14acglcgalgluside heparan sulfate + H+ + UDP  (Golgi apparatus)
   Genes: ABO Closed in the default model.

18. MAR08293, EC 2.4.1.-
   acgalfucgalacglcgal14acglcgalgluside heparan sulfate + UDP-galactose -> galacgalfucgalacglcgal14acglcgalgluside heparan sulfate + H+ + UDP  (Golgi apparatus)
   Genes: B3GNT3 Closed in the default model.

19. MAR08294, EC 2.4.1.69
   galacgalfucgalacglcgal14acglcgalgluside heparan sulfate + GDP-L-fucose -> fucgalacgalfucgalacglcgal14acglcgalgluside heparan sulfate + GDP + H+  (Golgi apparatus)
   Genes: FUT1 or FUT2 Closed in the default model.

20. MAR08295, EC 2.4.1.40
   fucgalacgalfucgalacglcgal14acglcgalgluside heparan sulfate + UDP-N-acetyl-D-galactosamine -> H+ + type IIIAb + UDP  (Golgi apparatus)
   Genes: ABO Closed in the default model.

21. MAR08298, EC 2.4.1.40
   UDP-galactose + VI2Fuc-nLc6 -> galfucgalacglcgal14acglcgalgluside heparan sulfate + H+ + UDP  (Golgi apparatus)
   Genes: ABO Closed in the default model.

22. MAR08330, EC 2.4.1.-
   GDP-L-fucose + VI2Fuc-nLc6 -> fucfucgalacglcgal14acglcgalgluside heparan sulfate + GDP + H+  (Golgi apparatus)
   Genes: FUT9 Closed in the default model.

23. MAR08331, EC 2.4.1.-
   fucfucgalacglcgal14acglcgalgluside heparan sulfate + GDP-L-fucose -> fucfucfucgalacglcgal14acglcgalgluside heparan sulfate + GDP + H+  (Golgi apparatus)
   Genes: FUT9 Closed in the default model.

24. MAR08305
   nLc6Cer + UDP-N-acetylglucosamine -> H+ + nLc7Cer + UDP  (Golgi apparatus)
   Genes: B3GNT2

25. MAR08306, EC 2.4.1.-
   nLc7Cer + UDP-galactose -> H+ + nLc8Cer + UDP  (Golgi apparatus)
   Genes: B3GNT3

26. MAR08307, EC 2.4.1.-
   GDP-L-fucose + nLc8Cer -> fucgalacglc13galacglcgal14acglcgalgluside heparan sulfate + GDP + H+  (Golgi apparatus)
   Genes: FUT9

27. MAR08308, EC 2.4.1.-
   fucgalacglc13galacglcgal14acglcgalgluside heparan sulfate + GDP-L-fucose -> fucfucgalacglc13galacglcgal14acglcgalgluside heparan sulfate + GDP + H+  (Golgi apparatus)
   Genes: FUT9

28. MAR08309, EC 2.4.1.-
   fucfucgalacglc13galacglcgal14acglcgalgluside heparan sulfate + GDP-L-fucose -> fucfucfucgalacglc13galacglcgal14acglcgalgluside heparan sulfate + GDP + H+  (Golgi apparatus)
   Genes: FUT9

29. MAR08316, EC 2.4.1.150
   nLc6Cer + UDP-N-acetylglucosamine -> G00077 + H+ + UDP  (Golgi apparatus)
   Genes: GCNT2 Closed in the default model.

30. MAR08317, EC 2.4.1.-
   G00077 [Golgi apparatus] + UDP-galactose [Golgi apparatus] -> H+ [cytosol] + iso-nLc8Cer [cytosol] + UDP [Golgi apparatus]
   Genes: B3GNT3 Closed in the default model.

31. UDP-GlcNac:Betagal Beta-1, 3-N-Acetylglucosaminyltransferase 3, Golgi Apparatus
   G00077 + UDP-galactose -> H+ + UDP + I-Antigen  (Golgi apparatus)
   Genes: B3GNT3
   Evidence: PMID 10072769 Closed in the default model.

32. Galactoside 2-Alpha-L-Fucosyltransferase 1, EC 2.4.1.69
   2 GDP-L-fucose + I-Antigen -> fucfucgalacglcgalacglcgal14acglcgalgluside heparan sulfate + 2 GDP + 2 H+  (Golgi apparatus)
   Genes: FUT1
   Evidence: PMID 2118655 Closed in the default model.

33. MAR08302, EC 2.4.1.40
   fucfucgalacglcgalacglcgal14acglcgalgluside heparan sulfate + 2 UDP-galactose -> galgalfucfucgalacglcgalacglcgal14acglcgalgluside heparan sulfate + 2 H+ + 2 UDP  (Golgi apparatus)
   Genes: ABO Closed in the default model.

34. MAR08332, EC 2.4.1.-
   GDP-L-fucose + nLc6Cer -> GDP + H+ + V3Fuc-nLc6Cer  (Golgi apparatus)
   Genes: FUT9 Closed in the default model.

35. MAR08333, EC 2.4.1.-
   GDP-L-fucose + V3Fuc-nLc6Cer -> fucfuc132galacglcgal14acglcgalgluside heparan sulfate + GDP + H+  (Golgi apparatus)
   Genes: FUT9 Closed in the default model.

36. MAR08334, EC 2.4.1.-
   GDP-L-fucose + nLc6Cer -> GDP + H+ + III3Fuc-nLc6Cer  (Golgi apparatus)
   Genes: FUT9 Closed in the default model.

37. MAR08337, EC 2.4.99.10
   CMP-N-acetylneuraminate + nLc6Cer -> CMP + H+ + VI3NeuAc-nLc6Cer  (Golgi apparatus)
   Genes: ST3GAL6 Closed in the default model.

38. MAR08280, EC 2.4.1.69
   GDP-L-fucose + lactoneotetraosylceramide -> GDP + H+ + type II H glycolipid  (Golgi apparatus)
   Genes: FUT1 or FUT2 Closed in the default model.

39. MAR08281, EC 2.4.1.40
   type II H glycolipid + UDP-galactose -> galfuc12gal14acglcgalgluside heparan sulfate + H+ + UDP  (Golgi apparatus)
   Genes: ABO Closed in the default model.

40. MAR08284, EC 2.4.1.40
   type II H glycolipid + UDP-N-acetyl-D-galactosamine -> acgalfuc12gal14acglcgalgluside heparan sulfate + H+ + UDP  (Golgi apparatus)
   Genes: ABO Closed in the default model.

41. MAR08285, EC 2.4.1.-
   acgalfuc12gal14acglcgalgluside heparan sulfate + UDP-galactose -> galacgalfuc12gal14acglcgalgluside heparan sulfate + H+ + UDP  (Golgi apparatus)
   Genes: B3GNT3 Closed in the default model.

42. MAR08286, EC 2.4.1.69
   galacgalfuc12gal14acglcgalgluside heparan sulfate + GDP-L-fucose -> GDP + H+ + type III H glycolipid  (Golgi apparatus)
   Genes: FUT1 or FUT2 Closed in the default model.

43. MAR08288, EC 2.4.1.40
   type III H glycolipid + UDP-N-acetyl-D-galactosamine -> H+ + type III A glycolipid + UDP  (Golgi apparatus)
   Genes: ABO Closed in the default model.

44. MAR08287, EC 2.4.1.-
   GDP-L-fucose + type II H glycolipid -> GDP + glycolipid + H+  (Golgi apparatus)
   Genes: FUT9 Closed in the default model.

45. Alpha- (1, 3)-Fucosyltransferase, EC 2.4.1.152
   GDP-L-fucose + type II H glycolipid -> GDP + H+ + Ley Glycolipid  (Golgi apparatus)
   Genes: FUT9
   Evidence: PMID 10386598 Closed in the default model.

46. MAR08322, EC 2.4.1.-
   GDP-L-fucose + lactoneotetraosylceramide -> GDP + H+ + lacto-N-fucopentaosyl-III-ceramide  (Golgi apparatus)
   Genes: FUT9 Closed in the default model.

47. MAR08325, EC 2.4.99.10
   CMP-N-acetylneuraminate + lactoneotetraosylceramide -> CMP + H+ + sialyl-3-paragloboside  (Golgi apparatus)
   Genes: ST3GAL6 Closed in the default model.

48. MAR08326, EC 2.4.1.-
   GDP-L-fucose + sialyl-3-paragloboside -> GDP + H+ + IV3NeuAc,III3Fuc-nLc4Cer  (Golgi apparatus)
   Genes: FUT9 Closed in the default model.

49. MAR08327, EC 2.4.99.-
   CMP-N-acetylneuraminate + sialyl-3-paragloboside -> 3,8-LD1 + CMP + H+  (Golgi apparatus)
   Genes: ST8SIA5 Closed in the default model.

Genes: FUT1, FUT2, ABO, FUT5, FUT6, FUT3, B3GNT5, B3GALT5, B3GNT3, B3GNT2, FUT9, GCNT2, ST3GAL4, ST3GAL3, ST3GAL6, ST8SIA5

Subsystem: Blood group biosynthesis